Biosynthesis of amino acids - Beggiatoa leptomitoformis
KEGG pathway blep01230
Organism: Beggiatoa leptomitoformis (Prokaryotes > Bacteria > other Gammaproteobacteria > Beggiatoa)
The steps and any description are KEGG's general ones. This genome's genes are matched to them by orthology.
Class: Pathway map

This map presents a modular architecture of the biosynthesis pathways of twenty amino acids, which may be viewed as consisting of the core part and its extensions. The core part is the KEGG module for conversion of three-carbon compounds from glyceraldehyde-3P to pyruvate, together with the pathways around serine and glycine. This KEGG module is the most conserved one in the KEGG MODULE database and is found in almost all the completely sequenced genomes. The extensions are the pathways containing the reaction modules RM001, RM033, RM032, and RM002 for biosynthesis of branched-chain amino acids (left) and basic amino acids (bottom), and the pathways for biosynthesis of histidine and aromatic amino acids (top right). It is interesting to note that the so-called essential amino acids that cannot be synthesized in human and other organisms generally appear in these extensions. Furthermore, the bottom extension of basic amino acids appears to be most divergent containing multiple pathways for lysine biosynthesis and multiple gene sets for arginine biosynthesis.

## Valine/isoleucine biosynthesis, pyruvate => valine / 2-oxobutanoate => isoleucine (module M00019, complete in this genome)
1) Pyruvate => (S)-2-Acetolactate. (S)-2-Acetolactate + CO2 <=> 2 Pyruvate (R00226, EC 2.2.1.6). Catalysed by acetolactate synthase I/II/III large subunit: AL038_07245, AL038_14910; acetolactate synthase I/III small subunit: ilvN (AL038_14915).
2) (S)-2-Acetolactate <=> 3-Hydroxy-3-methyl-2-oxobutanoic acid (R05071, EC 1.1.1.86). Catalysed by ketol-acid reductoisomerase: ilvC (AL038_14920).
3) 3-Hydroxy-3-methyl-2-oxobutanoic acid => (R)-2,3-Dihydroxy-3-methylbutanoate. (R)-2,3-Dihydroxy-3-methylbutanoate + NADP+ <=> 3-Hydroxy-3-methyl-2-oxobutanoic acid + NADPH + H+ (R04440, EC 1.1.1.86). Catalysed by ketol-acid reductoisomerase: ilvC.
  Alternative to steps 2-3: (S)-2-Acetolactate => (R)-2,3-Dihydroxy-3-methylbutanoate. (R)-2,3-Dihydroxy-3-methylbutanoate + NADP+ <=> (S)-2-Acetolactate + NADPH + H+ (R04439, EC 1.1.1.86). Catalysed by ketol-acid reductoisomerase: ilvC.
4) (R)-2,3-Dihydroxy-3-methylbutanoate => 3-Methyl-2-oxobutanoic acid. (R)-2,3-Dihydroxy-3-methylbutanoate <=> 3-Methyl-2-oxobutanoic acid + H2O (R04441, EC 4.2.1.9). Catalysed by dihydroxy-acid dehydratase: ilvD (AL038_00475).
5) 3-Methyl-2-oxobutanoic acid <=> L-Valine. L-Valine + 2-Oxoglutarate <=> 3-Methyl-2-oxobutanoic acid + L-Glutamate (R01214, EC 2.6.1.42). Catalysed by branched-chain amino acid aminotransferase: AL038_01065.
6) New starting compound: 2-Oxobutanoate => (S)-2-Aceto-2-hydroxybutanoate. Pyruvate + 2-Oxobutanoate <=> (S)-2-Aceto-2-hydroxybutanoate + CO2 (R08648, EC 2.2.1.6). Catalysed by acetolactate synthase I/II/III large subunit: AL038_07245, AL038_14910; acetolactate synthase I/III small subunit: ilvN.
7) (S)-2-Aceto-2-hydroxybutanoate <=> (R)-3-Hydroxy-3-methyl-2-oxopentanoate (R05069, EC 1.1.1.86). Catalysed by ketol-acid reductoisomerase: ilvC.
8) (R)-3-Hydroxy-3-methyl-2-oxopentanoate => (R)-2,3-Dihydroxy-3-methylpentanoate. (R)-2,3-Dihydroxy-3-methylpentanoate + NADP+ <=> (R)-3-Hydroxy-3-methyl-2-oxopentanoate + NADPH + H+ (R05068, EC 1.1.1.86). Catalysed by ketol-acid reductoisomerase: ilvC.
9) (R)-2,3-Dihydroxy-3-methylpentanoate => (S)-3-Methyl-2-oxopentanoic acid. (R)-2,3-Dihydroxy-3-methylpentanoate <=> (S)-3-Methyl-2-oxopentanoic acid + H2O (R05070, EC 4.2.1.9). Catalysed by dihydroxy-acid dehydratase: ilvD.
10) (S)-3-Methyl-2-oxopentanoic acid <=> L-Isoleucine. L-Isoleucine + 2-Oxoglutarate <=> (S)-3-Methyl-2-oxopentanoic acid + L-Glutamate (R02199, EC 2.6.1.42). Catalysed by branched-chain amino acid aminotransferase: AL038_01065.

## Lysine biosynthesis, succinyl-DAP pathway, aspartate => lysine (module M00016, complete in this genome)
1) L-Aspartate => 4-Phospho-L-aspartate. ATP + L-Aspartate <=> ADP + 4-Phospho-L-aspartate (R00480, EC 2.7.2.4). Catalysed by aspartate kinase: AL038_02675.
2) 4-Phospho-L-aspartate => L-Aspartate 4-semialdehyde. L-Aspartate 4-semialdehyde + Orthophosphate + NADP+ <=> 4-Phospho-L-aspartate + NADPH + H+ (R02291, EC 1.2.1.11). Catalysed by aspartate-semialdehyde dehydrogenase: AL038_06140.
3) L-Aspartate 4-semialdehyde => (2S,4S)-4-Hydroxy-2,3,4,5-tetrahydrodipicolinate. L-Aspartate 4-semialdehyde + Pyruvate <=> (2S,4S)-4-Hydroxy-2,3,4,5-tetrahydrodipicolinate + H2O (R10147, EC 4.3.3.7). Catalysed by 4-hydroxy-tetrahydrodipicolinate synthase: AL038_06765.
4) (2S,4S)-4-Hydroxy-2,3,4,5-tetrahydrodipicolinate => 2,3,4,5-Tetrahydrodipicolinate. 2,3,4,5-Tetrahydrodipicolinate + NAD+ + H2O <=> (2S,4S)-4-Hydroxy-2,3,4,5-tetrahydrodipicolinate + NADH + H+ (R04198, EC 1.17.1.8). Catalysed by 4-hydroxy-tetrahydrodipicolinate reductase: dapB (AL038_10265). Alternatively: 2,3,4,5-Tetrahydrodipicolinate + NADP+ + H2O <=> (2S,4S)-4-Hydroxy-2,3,4,5-tetrahydrodipicolinate + NADPH + H+ (R04199, EC 1.17.1.8). Catalysed by 4-hydroxy-tetrahydrodipicolinate reductase: dapB.
5) 2,3,4,5-Tetrahydrodipicolinate => N-Succinyl-2-L-amino-6-oxoheptanedioate. Succinyl-CoA + 2,3,4,5-Tetrahydrodipicolinate + H2O <=> CoA + N-Succinyl-2-L-amino-6-oxoheptanedioate (R04365, EC 2.3.1.117). Catalysed by 2,3,4,5-tetrahydropyridine-2,6-dicarboxylate N-succinyltransferase: dapD (AL038_07970).
6) N-Succinyl-2-L-amino-6-oxoheptanedioate => N-Succinyl-LL-2,6-diaminoheptanedioate. N-Succinyl-LL-2,6-diaminoheptanedioate + 2-Oxoglutarate <=> N-Succinyl-2-L-amino-6-oxoheptanedioate + L-Glutamate (R04475, EC 2.6.1.17). Catalysed by acetylornithine/N-succinyldiaminopimelate aminotransferase: AL038_07865; N-succinyldiaminopimelate aminotransferase: dapC (AL038_07975).
7) N-Succinyl-LL-2,6-diaminoheptanedioate => LL-2,6-Diaminoheptanedioate. N-Succinyl-LL-2,6-diaminoheptanedioate + H2O <=> Succinate + LL-2,6-Diaminoheptanedioate (R02734, EC 3.5.1.18). Catalysed by succinyl-diaminopimelate desuccinylase: dapE (AL038_12765).
8) LL-2,6-Diaminoheptanedioate <=> meso-2,6-Diaminoheptanedioate (R02735, EC 5.1.1.7). Catalysed by diaminopimelate epimerase: dapF (AL038_11265).
9) meso-2,6-Diaminoheptanedioate => L-Lysine. meso-2,6-Diaminoheptanedioate <=> L-Lysine + CO2 (R00451, EC 4.1.1.20). Catalysed by diaminopimelate decarboxylase: lysA (AL038_09800).

## Histidine biosynthesis, PRPP => histidine (module M00026, complete in this genome)
1) 5-Phospho-alpha-D-ribose 1-diphosphate => 1-(5-Phospho-D-ribosyl)-ATP. 1-(5-Phospho-D-ribosyl)-ATP + Diphosphate <=> ATP + 5-Phospho-alpha-D-ribose 1-diphosphate (R01071, EC 2.4.2.17). Catalysed by ATP phosphoribosyltransferase: AL038_14225; ATP phosphoribosyltransferase regulatory subunit: AL038_08190.
2) 1-(5-Phospho-D-ribosyl)-ATP => Phosphoribosyl-AMP. 1-(5-Phospho-D-ribosyl)-ATP + H2O <=> Phosphoribosyl-AMP + Diphosphate (R04035, EC 3.6.1.31). Catalysed by phosphoribosyl-ATP pyrophosphohydrolase: AL038_06530.
3) Phosphoribosyl-AMP => 5-(5-Phospho-D-ribosylaminoformimino)-1-(5-phosphoribosyl)-imidazole-4-carboxamide. Phosphoribosyl-AMP + H2O <=> 5-(5-Phospho-D-ribosylaminoformimino)-1-(5-phosphoribosyl)-imidazole-4-carboxamide (R04037, EC 3.5.4.19). Catalysed by phosphoribosyl-AMP cyclohydrolase: hisI (AL038_06540).
4) 5-(5-Phospho-D-ribosylaminoformimino)-1-(5-phosphoribosyl)-imidazole-4-carboxamide <=> N-(5'-Phospho-D-1'-ribulosylformimino)-5-amino-1-(5''-phospho-D-ribosyl)-4-imidazolecarboxamide (R04640, EC 5.3.1.16). Catalysed by phosphoribosylformimino-5-aminoimidazole carboxamide ribotide isomerase: AL038_01185, hisA (AL038_06555).
5) N-(5'-Phospho-D-1'-ribulosylformimino)-5-amino-1-(5''-phospho-D-ribosyl)-4-imidazolecarboxamide => D-erythro-1-(Imidazol-4-yl)glycerol 3-phosphate. N-(5'-Phospho-D-1'-ribulosylformimino)-5-amino-1-(5''-phospho-D-ribosyl)-4-imidazolecarboxamide + L-Glutamine <=> D-erythro-1-(Imidazol-4-yl)glycerol 3-phosphate + 1-(5'-Phosphoribosyl)-5-amino-4-imidazolecarboxamide + L-Glutamate (R04558, EC 4.3.2.10). Catalysed by imidazole glycerol-phosphate synthase subunit HisF: hisF (AL038_06550); imidazole glycerol-phosphate synthase subunit HisH: hisH (AL038_15120).
6) D-erythro-1-(Imidazol-4-yl)glycerol 3-phosphate => 3-(Imidazol-4-yl)-2-oxopropyl phosphate. D-erythro-1-(Imidazol-4-yl)glycerol 3-phosphate <=> 3-(Imidazol-4-yl)-2-oxopropyl phosphate + H2O (R03457, EC 4.2.1.19). Catalysed by imidazoleglycerol-phosphate dehydratase: hisB (AL038_15115).
7) 3-(Imidazol-4-yl)-2-oxopropyl phosphate => L-Histidinol phosphate. L-Histidinol phosphate + 2-Oxoglutarate <=> 3-(Imidazol-4-yl)-2-oxopropyl phosphate + L-Glutamate (R03243, EC 2.6.1.9). Catalysed by histidinol-phosphate aminotransferase: AL038_11530, AL038_14300.
8) L-Histidinol phosphate => L-Histidinol. L-Histidinol phosphate + H2O <=> L-Histidinol + Orthophosphate (R03013, EC 3.1.3.15). Catalysed by histidinol-phosphatase: hisN (AL038_01805).
9) L-Histidinol => L-Histidinal. L-Histidinol + NAD+ <=> L-Histidinal + NADH + H+ (R03012, EC 1.1.1.23). Catalysed by histidinol dehydrogenase: hisD (AL038_02525).
10) L-Histidinal => L-Histidine. L-Histidinal + H2O + NAD+ <=> L-Histidine + NADH + H+ (R01163, EC 1.1.1.23). Catalysed by histidinol dehydrogenase: hisD.

## Shikimate pathway, phosphoenolpyruvate + erythrose-4P => chorismate (module M00022, complete in this genome)
1) Phosphoenolpyruvate + D-Erythrose 4-phosphate => 2-Dehydro-3-deoxy-D-arabino-heptonate 7-phosphate. Phosphoenolpyruvate + D-Erythrose 4-phosphate + H2O <=> 2-Dehydro-3-deoxy-D-arabino-heptonate 7-phosphate + Orthophosphate (R01826, EC 2.5.1.54). Catalysed by 3-deoxy-7-phosphoheptulonate synthase: AL038_04790.
2) 2-Dehydro-3-deoxy-D-arabino-heptonate 7-phosphate => 3-Dehydroquinate. 2-Dehydro-3-deoxy-D-arabino-heptonate 7-phosphate <=> 3-Dehydroquinate + Orthophosphate (R03083, EC 4.2.3.4). Catalysed by 3-dehydroquinate synthase: aroB (AL038_17395).
3) 3-Dehydroquinate => 3-Dehydroshikimate. 3-Dehydroquinate <=> 3-Dehydroshikimate + H2O (R03084, EC 4.2.1.10). Catalysed by 3-dehydroquinate dehydratase II: aroQ (AL038_13430).
4) 3-Dehydroshikimate => Shikimate. Shikimate + NADP+ <=> 3-Dehydroshikimate + NADPH + H+ (R02413, EC 1.1.1.25). Catalysed by shikimate dehydrogenase: aroE (AL038_15790).
5) Shikimate => Shikimate 3-phosphate. ATP + Shikimate <=> ADP + Shikimate 3-phosphate (R02412, EC 2.7.1.71). Catalysed by shikimate kinase: aroK (AL038_17390).
6) Shikimate 3-phosphate => 5-O-(1-Carboxyvinyl)-3-phosphoshikimate. Phosphoenolpyruvate + Shikimate 3-phosphate <=> Orthophosphate + 5-O-(1-Carboxyvinyl)-3-phosphoshikimate (R03460, EC 2.5.1.19). Catalysed by 3-phosphoshikimate 1-carboxyvinyltransferase: aroA (AL038_14465).
7) 5-O-(1-Carboxyvinyl)-3-phosphoshikimate => Chorismate. 5-O-(1-Carboxyvinyl)-3-phosphoshikimate <=> Chorismate + Orthophosphate (R01714, EC 4.2.3.5). Catalysed by chorismate synthase: aroC (AL038_03550).

## Tryptophan biosynthesis, chorismate => tryptophan (module M00023, complete in this genome)
1) Chorismate => Anthranilate. Chorismate + Ammonia <=> Anthranilate + Pyruvate + H2O (R00985, EC 4.1.3.27). Catalysed by anthranilate synthase component I: AL038_10045; anthranilate synthase component II: AL038_10050. Alternatively: Chorismate + L-Glutamine <=> Anthranilate + Pyruvate + L-Glutamate (R00986, EC 4.1.3.27). Catalysed by anthranilate synthase component I: AL038_10045; anthranilate synthase component II: AL038_10050.
2) Anthranilate => N-(5-Phospho-D-ribosyl)anthranilate. N-(5-Phospho-D-ribosyl)anthranilate + Diphosphate <=> Anthranilate + 5-Phospho-alpha-D-ribose 1-diphosphate (R01073, EC 2.4.2.18). Catalysed by anthranilate phosphoribosyltransferase: trpD (AL038_08575).
3) N-(5-Phospho-D-ribosyl)anthranilate <=> 1-(2-Carboxyphenylamino)-1-deoxy-D-ribulose 5-phosphate (R03509, EC 5.3.1.24). Catalysed by phosphoribosylanthranilate isomerase: trpB (AL038_02270).
4) 1-(2-Carboxyphenylamino)-1-deoxy-D-ribulose 5-phosphate => Indoleglycerol phosphate. 1-(2-Carboxyphenylamino)-1-deoxy-D-ribulose 5-phosphate <=> Indoleglycerol phosphate + CO2 + H2O (R03508, EC 4.1.1.48). Catalysed by indole-3-glycerol phosphate synthase: trpC (AL038_17745).
5) Indoleglycerol phosphate => L-Tryptophan. L-Serine + Indoleglycerol phosphate <=> L-Tryptophan + D-Glyceraldehyde 3-phosphate + H2O (R02722, EC 4.2.1.20). Catalysed by tryptophan synthase alpha chain: AL038_02265; tryptophan synthase beta chain: trpB.

## Ornithine biosynthesis, glutamate => ornithine (module M00028, complete in this genome)
1) L-Glutamate => N-Acetyl-L-glutamate. Acetyl-CoA + L-Glutamate <=> CoA + N-Acetyl-L-glutamate (R00259, EC 2.3.1.1). Catalysed by glutamate N-acetyltransferase / amino-acid N-acetyltransferase: argJ (AL038_00435); amino-acid N-acetyltransferase: AL038_14535.
2) N-Acetyl-L-glutamate => N-Acetyl-L-glutamate 5-phosphate. ATP + N-Acetyl-L-glutamate <=> ADP + N-Acetyl-L-glutamate 5-phosphate (R02649, EC 2.7.2.8). Catalysed by acetylglutamate kinase: argB (AL038_02925).
3) N-Acetyl-L-glutamate 5-phosphate => N-Acetyl-L-glutamate 5-semialdehyde. N-Acetyl-L-glutamate 5-semialdehyde + Orthophosphate + NADP+ <=> N-Acetyl-L-glutamate 5-phosphate + NADPH + H+ (R03443, EC 1.2.1.38). Catalysed by N-acetyl-gamma-glutamyl-phosphate reductase: AL038_17720.
4) N-Acetyl-L-glutamate 5-semialdehyde => N-Acetylornithine. N-Acetylornithine + 2-Oxoglutarate <=> N-Acetyl-L-glutamate 5-semialdehyde + L-Glutamate (R02283, EC 2.6.1.11). Catalysed by acetylornithine/N-succinyldiaminopimelate aminotransferase: AL038_07865.
5) N-Acetylornithine => L-Ornithine. N-Acetylornithine + H2O <=> Acetate + L-Ornithine (R00669, EC 3.5.1.16). Catalysed by acetylornithine deacetylase: argE (AL038_10345), argE (AL038_14085). Alternatively: N-Acetylornithine + L-Glutamate <=> L-Ornithine + N-Acetyl-L-glutamate (R02282, EC 2.3.1.35). Catalysed by glutamate N-acetyltransferase / amino-acid N-acetyltransferase: argJ.

## Glycolysis, core module involving three-carbon compounds (module M00002, complete in this genome)
1) Glycerone phosphate <=> D-Glyceraldehyde 3-phosphate. D-Glyceraldehyde 3-phosphate <=> Glycerone phosphate (R01015, EC 5.3.1.1). Catalysed by triosephosphate isomerase (TIM): AL038_02815.
2) D-Glyceraldehyde 3-phosphate <=> 3-Phospho-D-glyceroyl phosphate. D-Glyceraldehyde 3-phosphate + Orthophosphate + NAD+ <=> 3-Phospho-D-glyceroyl phosphate + NADH + H+ (R01061, EC 1.2.1.12). Catalysed by glyceraldehyde 3-phosphate dehydrogenase (phosphorylating): gap (AL038_02140).
3) 3-Phospho-D-glyceroyl phosphate <=> 3-Phospho-D-glycerate. ATP + 3-Phospho-D-glycerate <=> ADP + 3-Phospho-D-glyceroyl phosphate (R01512, EC 2.7.2.3). Catalysed by phosphoglycerate kinase: pgk (AL038_07965).
4) 3-Phospho-D-glycerate <=> 2-Phospho-D-glycerate. 2-Phospho-D-glycerate <=> 3-Phospho-D-glycerate (R01518, EC 5.4.2.11). Catalysed by 2,3-bisphosphoglycerate-dependent phosphoglycerate mutase: gpmA (AL038_08255); 2,3-bisphosphoglycerate-dependent phosphoglycerate mutase: AL038_06040.
5) 2-Phospho-D-glycerate <=> Phosphoenolpyruvate. 2-Phospho-D-glycerate <=> Phosphoenolpyruvate + H2O (R00658, EC 4.2.1.11). Catalysed by enolase 1/2/3: AL038_04840.
6) Phosphoenolpyruvate => Pyruvate. ATP + Pyruvate <=> ADP + Phosphoenolpyruvate (R00200, EC 2.7.1.40). Catalysed by pyruvate kinase: pyk (AL038_01470).

## Threonine biosynthesis, aspartate => homoserine => threonine (module M00018, complete in this genome)
1) L-Aspartate => 4-Phospho-L-aspartate. Reaction R00480 (AL038_02675), as in step 1 of module M00016.
2) 4-Phospho-L-aspartate => L-Aspartate 4-semialdehyde. Reaction R02291 (AL038_06140), as in step 2 of module M00016.
3) L-Aspartate 4-semialdehyde => L-Homoserine. L-Homoserine + NAD+ <=> L-Aspartate 4-semialdehyde + NADH + H+ (R01773, EC 1.1.1.3). Catalysed by homoserine dehydrogenase: AL038_15920. Alternatively: L-Homoserine + NADP+ <=> L-Aspartate 4-semialdehyde + NADPH + H+ (R01775, EC 1.1.1.3). Catalysed by homoserine dehydrogenase: AL038_15920.
4) L-Homoserine => O-Phospho-L-homoserine. ATP + L-Homoserine <=> ADP + O-Phospho-L-homoserine (R01771, EC 2.7.1.39). Catalysed by homoserine kinase: AL038_07450.
5) O-Phospho-L-homoserine => L-Threonine. O-Phospho-L-homoserine + H2O <=> L-Threonine + Orthophosphate (R01466, EC 4.2.3.1). Catalysed by threonine synthase: AL038_15110.

## Isoleucine biosynthesis, pyruvate => 2-oxobutanoate (module M00535, complete in this genome)
1) Pyruvate => (R)-2-Methylmalate. Acetyl-CoA + Pyruvate + H2O <=> (R)-2-Methylmalate + CoA (R07399, EC 2.3.3.21). Catalysed by (R)-citramalate synthase: AL038_13250.
2) (R)-2-Methylmalate => 2-Methylmaleate. (R)-2-Methylmalate <=> 2-Methylmaleate + H2O (R03896, EC 4.2.1.35). Catalysed by 3-isopropylmalate/(R)-2-methylmalate dehydratase large subunit: leuC (AL038_07590); 3-isopropylmalate/(R)-2-methylmalate dehydratase small subunit: leuD (AL038_06150).
3) 2-Methylmaleate => D-erythro-3-Methylmalate. 2-Methylmaleate + H2O <=> D-erythro-3-Methylmalate (R03898, EC 4.2.1.35). Catalysed by 3-isopropylmalate/(R)-2-methylmalate dehydratase large subunit: leuC; 3-isopropylmalate/(R)-2-methylmalate dehydratase small subunit: leuD.
4) D-erythro-3-Methylmalate => 2-Oxobutanoate. 2-Oxobutanoate + CO2 + NADH + H+ <=> D-erythro-3-Methylmalate + NAD+ (R00994, EC 1.1.1.85). Catalysed by 3-isopropylmalate dehydrogenase: leuB (AL038_06145).

## Citrate cycle, first carbon oxidation, oxaloacetate => 2-oxoglutarate (module M00010, complete in this genome)
1) Oxaloacetate + Acetyl-CoA => Citrate. Citrate + CoA <=> Acetyl-CoA + H2O + Oxaloacetate (R00351, EC 2.3.3.1, 2.3.3.5). Catalysed by citrate synthase: AL038_13740; 2-methylcitrate synthase: prpC (AL038_18035).
2) Citrate => Isocitrate. Citrate <=> cis-Aconitate + H2O (R01325, EC 4.2.1.3). Catalysed by aconitate hydratase 2 / 2-methylisocitrate dehydratase: acnB (AL038_04950). Then: Isocitrate <=> cis-Aconitate + H2O (R01900, EC 4.2.1.3). Catalysed by aconitate hydratase 2 / 2-methylisocitrate dehydratase: acnB. Alternatively: Citrate <=> Isocitrate (R01324, EC 4.2.1.3). Catalysed by aconitate hydratase 2 / 2-methylisocitrate dehydratase: acnB.
3) Isocitrate => 2-Oxoglutarate. Isocitrate + NADP+ <=> Oxalosuccinate + NADPH + H+ (R01899, EC 1.1.1.42). Catalysed by isocitrate dehydrogenase: icd (AL038_06875). Then: Oxalosuccinate <=> 2-Oxoglutarate + CO2 (R00268, EC 1.1.1.42). Catalysed by isocitrate dehydrogenase: icd. Alternatively: Isocitrate + NADP+ <=> 2-Oxoglutarate + CO2 + NADPH + H+ (R00267, EC 1.1.1.42). Catalysed by isocitrate dehydrogenase: icd.

## Proline biosynthesis, glutamate => proline (module M00015, complete in this genome)
1) L-Glutamate => L-Glutamyl 5-phosphate. ATP + L-Glutamate <=> ADP + L-Glutamyl 5-phosphate (R00239, EC 2.7.2.11). Catalysed by glutamate 5-kinase: AL038_03110.
2) L-Glutamyl 5-phosphate => L-Glutamate 5-semialdehyde. L-Glutamate 5-semialdehyde + Orthophosphate + NADP+ <=> L-Glutamyl 5-phosphate + NADPH + H+ (R03313, EC 1.2.1.41). Catalysed by glutamate-5-semialdehyde dehydrogenase: AL038_05085.
3) L-Glutamate 5-semialdehyde => (S)-1-Pyrroline-5-carboxylate. L-Glutamate 5-semialdehyde <=> (S)-1-Pyrroline-5-carboxylate + H2O (R03314). Non-enzymatic.
4) (S)-1-Pyrroline-5-carboxylate => L-Proline. L-Proline + NADP+ <=> (S)-1-Pyrroline-5-carboxylate + NADPH + H+ (R01251, EC 1.5.1.2). Catalysed by pyrroline-5-carboxylate reductase: AL038_17050.

## Arginine biosynthesis, ornithine => arginine (module M00844, complete in this genome)
1) Carbamoyl phosphate + L-Ornithine => L-Citrulline. Carbamoyl phosphate + L-Ornithine <=> Orthophosphate + L-Citrulline (R01398, EC 2.1.3.3). Catalysed by ornithine carbamoyltransferase: argF (AL038_07860).
2) L-Citrulline + L-Aspartate => N-(L-Arginino)succinate. ATP + L-Citrulline + L-Aspartate <=> AMP + Diphosphate + N-(L-Arginino)succinate (R01954, EC 6.3.4.5). Catalysed by argininosuccinate synthase: AL038_17510.
3) N-(L-Arginino)succinate => L-Arginine + Fumarate. N-(L-Arginino)succinate <=> Fumarate + L-Arginine (R01086, EC 4.3.2.1). Catalysed by argininosuccinate lyase: argH (AL038_02705).

## Methionine biosynthesis, aspartate => homoserine => methionine (module M00017, partly present)
1) L-Aspartate => 4-Phospho-L-aspartate. Reaction R00480 (AL038_02675), as in step 1 of module M00016.
2) 4-Phospho-L-aspartate => L-Aspartate 4-semialdehyde. Reaction R02291 (AL038_06140), as in step 2 of module M00016.
3) L-Aspartate 4-semialdehyde => L-Homoserine. Reaction R01773 (AL038_15920), as in step 3 of module M00018. Alternatively: Reaction R01775 (AL038_15920), as in step 3 of module M00018.
4) L-Homoserine => O-Succinyl-L-homoserine. Succinyl-CoA + L-Homoserine <=> CoA + O-Succinyl-L-homoserine (R01777, EC 2.3.1.46). Catalysed by homoserine O-acetyltransferase/O-succinyltransferase: AL038_10215.
5) O-Succinyl-L-homoserine => L-Cystathionine. Reaction R03260. No gene is listed for this step.
6) From the product of step 3: L-Homoserine => O-Phospho-L-homoserine. Reaction R01771 (AL038_07450), as in step 4 of module M00018.
7) O-Phospho-L-homoserine => L-Cystathionine. Reaction R13363. No gene is listed for this step.
8) L-Cystathionine => L-Homocysteine. L-Cystathionine + H2O <=> L-Homocysteine + Ammonia + Pyruvate (R01286, EC 4.4.1.13). Catalysed by cysteine-S-conjugate beta-lyase: AL038_07315.
9) L-Homocysteine => L-Methionine. 5-Methyltetrahydrofolate + L-Homocysteine <=> Tetrahydrofolate + L-Methionine (R00946, EC 2.1.1.13). Catalysed by 5-methyltetrahydrofolate--homocysteine methyltransferase: metH (AL038_00655).

## Pentose phosphate pathway, non-oxidative phase, fructose-6P => ribose-5P (module M00007, partly present)
1) D-Fructose 6-phosphate + D-Glyceraldehyde 3-phosphate <=> D-Erythrose 4-phosphate + D-Xylulose 5-phosphate (R01067, EC 2.2.1.1). Catalysed by transketolase: tkt (AL038_02155).
2) D-Erythrose 4-phosphate + D-Fructose 6-phosphate <=> Sedoheptulose 7-phosphate + D-Glyceraldehyde 3-phosphate. Reaction R08575. No gene is listed for this step.
3) Sedoheptulose 7-phosphate + D-Glyceraldehyde 3-phosphate <=> D-Ribose 5-phosphate + D-Xylulose 5-phosphate (R01641, EC 2.2.1.1). Catalysed by transketolase: tkt.
4) D-Xylulose 5-phosphate <=> D-Ribulose 5-phosphate. D-Ribulose 5-phosphate <=> D-Xylulose 5-phosphate (R01529, EC 5.1.3.1). Catalysed by ribulose-phosphate 3-epimerase: AL038_01550.
5) D-Ribulose 5-phosphate <=> D-Ribose 5-phosphate. D-Ribose 5-phosphate <=> D-Ribulose 5-phosphate (R01056, EC 5.3.1.6). Catalysed by ribose 5-phosphate isomerase A: rpiA (AL038_00550).

## Tyrosine biosynthesis, chorismate => HPP => tyrosine (module M00025, partly present)
1) Chorismate <=> Prephenate (R01715, EC 5.4.99.5). Catalysed by chorismate mutase / prephenate dehydratase: pheA (AL038_11525).
2) Prephenate => 3-(4-Hydroxyphenyl)pyruvate. Prephenate + NAD+ <=> 3-(4-Hydroxyphenyl)pyruvate + CO2 + NADH + H+ (R01728, EC 1.3.1.12). Catalysed by prephenate dehydrogenase: AL038_14470.
3) 3-(4-Hydroxyphenyl)pyruvate => L-Tyrosine. L-Tyrosine + 2-Oxoglutarate <=> 3-(4-Hydroxyphenyl)pyruvate + L-Glutamate (R00734, EC 2.6.1.1, 2.6.1.9). Catalysed by aspartate aminotransferase: AL038_02135; histidinol-phosphate aminotransferase: AL038_11530, AL038_14300.

## Serine biosynthesis, glycerate-3P => serine (module M00020, partly present)
1) 3-Phospho-D-glycerate <=> 3-Phosphonooxypyruvate. Reaction R01513. No gene is listed for this step.
2) 3-Phosphonooxypyruvate <=> O-Phospho-L-serine. O-Phospho-L-serine + 2-Oxoglutarate <=> 3-Phosphonooxypyruvate + L-Glutamate (R04173, EC 2.6.1.52). Catalysed by phosphoserine aminotransferase: serC (AL038_04685).
3) O-Phospho-L-serine => L-Serine. O-Phospho-L-serine + H2O <=> L-Serine + Orthophosphate (R00582, EC 3.1.3.3). Catalysed by phosphoserine phosphatase: serB (AL038_04015).

## Formaldehyde assimilation, ribulose monophosphate pathway (module M00345, partly present)
1) D-Ribulose 5-phosphate + Formaldehyde <=> D-arabino-Hex-3-ulose 6-phosphate. Reaction R05338. No gene is listed for this step.
2) D-arabino-Hex-3-ulose 6-phosphate <=> D-Fructose 6-phosphate. Reaction R05339. No gene is listed for this step.
3) D-Fructose 6-phosphate <=> D-Fructose 1,6-bisphosphate. ATP + D-Fructose 6-phosphate <=> ADP + D-Fructose 1,6-bisphosphate (R00756, EC 2.7.1.11). Catalysed by ATP-dependent phosphofructokinase / diphosphate-dependent phosphofructokinase: AL038_13745.
4) D-Fructose 1,6-bisphosphate <=> D-Glyceraldehyde 3-phosphate. D-Fructose 1,6-bisphosphate <=> Glycerone phosphate + D-Glyceraldehyde 3-phosphate (R01068, EC 4.1.2.13). Catalysed by fructose-bisphosphate aldolase, class II: AL038_01475; fructose-bisphosphate aldolase, class I: AL038_16205.

## Further reactions
  N-Acetyl-L-citrulline => L-Citrulline. N-Acetyl-L-citrulline + H2O <=> Acetate + L-Citrulline (R09107, EC 3.5.1.16). Catalysed by acetylornithine deacetylase: argE.
  L-Threonine => 2-Oxobutanoate. L-Threonine <=> 2-Oxobutanoate + Ammonia (R00996, EC 4.3.1.19). Catalysed by threonine dehydratase: ilvA (AL038_04175).
  L-Methionine => S-Adenosyl-L-methionine. Orthophosphate + Diphosphate + S-Adenosyl-L-methionine <=> ATP + L-Methionine + H2O (R00177, EC 2.5.1.6). Catalysed by S-adenosylmethionine synthetase: AL038_14165.
  Prephenate => Phenylpyruvate. Prephenate <=> Phenylpyruvate + H2O + CO2 (R01373, EC 4.2.1.51). Catalysed by chorismate mutase / prephenate dehydratase: pheA.
  Phenylpyruvate => L-Phenylalanine. L-Phenylalanine + 2-Oxoglutarate <=> Phenylpyruvate + L-Glutamate (R00694, EC 2.6.1.1, 2.6.1.9). Catalysed by aspartate aminotransferase: AL038_02135; histidinol-phosphate aminotransferase: AL038_11530, AL038_14300.
  L-Arogenate => L-Phenylalanine. L-Arogenate <=> L-Phenylalanine + H2O + CO2 (R00691, EC 4.2.1.51). Catalysed by chorismate mutase / prephenate dehydratase: pheA.
  L-Serine => O-Acetyl-L-serine. L-Serine + Acetyl-CoA <=> O-Acetyl-L-serine + CoA (R00586, EC 2.3.1.30). Catalysed by serine O-acetyltransferase: cysE (AL038_12340), cysE (AL038_16195).
  D-Ribose 5-phosphate => 5-Phospho-alpha-D-ribose 1-diphosphate. ATP + D-Ribose 5-phosphate <=> AMP + 5-Phospho-alpha-D-ribose 1-diphosphate (R01049, EC 2.7.6.1). Catalysed by ribose-phosphate pyrophosphokinase: AL038_13770.
  3-Methyl-2-oxobutanoic acid => alpha-Isopropylmalate. alpha-Isopropylmalate + CoA <=> Acetyl-CoA + 3-Methyl-2-oxobutanoic acid + H2O (R01213, EC 2.3.3.13). Catalysed by 2-isopropylmalate synthase: AL038_10745.
  alpha-Isopropylmalate => (2R,3S)-3-Isopropylmalate. (2R,3S)-3-Isopropylmalate <=> alpha-Isopropylmalate (R10170, EC 4.2.1.33). Catalysed by 3-isopropylmalate/(R)-2-methylmalate dehydratase large subunit: leuC; 3-isopropylmalate/(R)-2-methylmalate dehydratase small subunit: leuD.
  (2R,3S)-3-Isopropylmalate => 4-Methyl-2-oxopentanoate. (2R,3S)-3-Isopropylmalate + NAD+ <=> 4-Methyl-2-oxopentanoate + CO2 + NADH + H+ (R10052, EC 1.1.1.85). Catalysed by 3-isopropylmalate dehydrogenase: leuB.
  L-Aspartate <=> Oxaloacetate. L-Aspartate + 2-Oxoglutarate <=> Oxaloacetate + L-Glutamate (R00355, EC 2.6.1.1). Catalysed by aspartate aminotransferase: AL038_02135.
  L-Aspartate => L-Asparagine. ATP + L-Aspartate + L-Glutamine + H2O <=> AMP + Diphosphate + L-Asparagine + L-Glutamate (R00578, EC 6.3.5.4). Catalysed by asparagine synthase (glutamine-hydrolysing): asnB (AL038_09030), AL038_13210.
  L-Glutamate => L-Glutamine. ATP + L-Glutamate + Ammonia <=> ADP + Orthophosphate + L-Glutamine (R00253, EC 6.3.1.2). Catalysed by glutamine synthetase: AL038_04035, AL038_17940.
  L-Glutamine => L-Glutamate. 2 L-Glutamate + NADP+ <=> L-Glutamine + 2-Oxoglutarate + NADPH + H+ (R00114, EC 1.4.1.13). Catalysed by glutamate synthase (NADPH) large chain: gltB (AL038_03600); glutamate synthase (NADPH) small chain: AL038_03595.
  Glycine <=> L-Serine. 5,10-Methylenetetrahydrofolate + Glycine + H2O <=> Tetrahydrofolate + L-Serine (R00945, EC 2.1.2.1). Catalysed by glycine hydroxymethyltransferase: AL038_08775.
  L-Serine => Pyruvate. L-Serine <=> Pyruvate + Ammonia (R00220, EC 4.3.1.19). Catalysed by threonine dehydratase: ilvA.
  (S)-1-Pyrroline-5-carboxylate => L-Proline. L-Proline + NAD+ <=> (S)-1-Pyrroline-5-carboxylate + NADH + H+ (R01248, EC 1.5.1.2). Catalysed by pyrroline-5-carboxylate reductase: AL038_17050.
  O-Acetyl-L-serine => S-Sulfo-L-cysteine. O-Acetyl-L-serine + Thiosulfate <=> S-Sulfo-L-cysteine + Acetate (R03132, EC 2.5.1.144). Catalysed by S-sulfo-L-cysteine synthase (O-acetyl-L-serine-dependent): cysM (AL038_17645).
  L-Histidinol => L-Histidine. L-Histidinol + 2 NAD+ + H2O <=> L-Histidine + 2 NADH + 2 H+ (R01158, EC 1.1.1.23). Catalysed by histidinol dehydrogenase: hisD.
  L-Leucine <=> 4-Methyl-2-oxopentanoate. L-Leucine + 2-Oxoglutarate <=> 4-Methyl-2-oxopentanoate + L-Glutamate (R01090, EC 2.6.1.42). Catalysed by branched-chain amino acid aminotransferase: AL038_01065.

## Modules complete in this genome
  Valine/isoleucine biosynthesis, pyruvate => valine / 2-oxobutanoate => isoleucine (M00019)
  Shikimate pathway, phosphoenolpyruvate + erythrose-4P => chorismate (M00022)
  Tryptophan biosynthesis, chorismate => tryptophan (M00023)
  Histidine biosynthesis, PRPP => histidine (M00026)
  Ornithine biosynthesis, glutamate => ornithine (M00028)
  Citrate cycle, first carbon oxidation, oxaloacetate => 2-oxoglutarate (M00010)
  Glycolysis, core module involving three-carbon compounds (M00002)
  PRPP biosynthesis, ribose-5P => PRPP (M00005)
  Proline biosynthesis, glutamate => proline (M00015)
  Lysine biosynthesis, succinyl-DAP pathway, aspartate => lysine (M00016)
  Threonine biosynthesis, aspartate => homoserine => threonine (M00018)
  Isoleucine biosynthesis, pyruvate => 2-oxobutanoate (M00535)
  Isoleucine biosynthesis, threonine => 2-oxobutanoate => isoleucine (M00570)
  Leucine biosynthesis, 2-oxoisovalerate => 2-oxoisocaproate (M00432)
  Arginine biosynthesis, ornithine => arginine (M00844)
